One subsystem of KBase model GCF_000828615.1, a genome-scale metabolic model of Thiolapillus brandeum: 10 reactions and 2 genes.
The model file names no subsystems; reactions are grouped by the subsystem or pathway that their identifiers have in BiGG, VMH, KEGG or MetaCyc, so a group may be only a fragment of its pathway.

1. LPS heptose kinase I (LPS core synthesis)
   ATP + heptosyl-heptosyl-kdo2-lipidA <-> ADP + 4 H+ + phospho-heptosyl-heptosyl-kdo2-lipidA  (cytosol)
   Genes: TBH_RS14480

2. heptosyltransferase III (LPS core synthesis)
   ADP-L-glycero-D-manno-heptose + phospho-heptosyl-heptosyl-kdo2-lipidA -> ADP + heptosyl-phospho-heptosyl-heptosyl-kdo2-lipidA  (cytosol)

3. LPS heptose kinase II (LPS core synthesis)
   ATP + heptosyl-phospho-heptosyl-heptosyl-kdo2-lipidA -> ADP + H+ + phospho-heptosyl-phospho-heptosyl-heptosyl-kdo2-lipidA  (cytosol)

4. 3-deoxy-D-manno-octulosonic acid transferase III (LPS core biosynthesis)
   CMP-KDO + phospho-heptosyl-phospho-heptosyl-heptosyl-kdo2-lipidA -> CMP + H+ + kdo-phospho-heptosyl-phospho-heptosyl-heptosyl-kdo2-lipidA  (cytosol)

5. rhamnosyltransferase I (LPS core biosynthesis)
   4 H+ + dTDP-rhamnose + kdo-phospho-heptosyl-phospho-heptosyl-heptosyl-kdo2-lipidA -> dTDP + inner core oligosaccharide lipid A  (cytosol)

6. glucosyltransferase I (LPS core synthesis)
   UDP-glucose + inner core oligosaccharide lipid A <-> UDP + 4 H+ + glucosyl-inner core oligosaccharide lipid A  (cytosol)
   Genes: TBH_RS14485

7. galactosyltransferase I (LPS core synthesis)
   UDP-glucose + glucosyl-inner core oligosaccharide lipid A -> UDP + galactosyl-glucosyl-inner core oligosaccharide lipid A  (cytosol)

8. glucosyltransferase II (LPS core synthesis)
   UDP-glucose + galactosyl-glucosyl-inner core oligosaccharide lipid A -> UDP + glucosyl-galactosyl-glucosyl-inner core oligosaccharide lipid A  (cytosol)

9. glucosyltransferase III (LPS core synthesis)
   UDP-glucose + glucosyl-galactosyl-glucosyl-inner core oligosaccharide lipid A -> UDP + glucosyl-glucosyl-galactosyl-glucosyl-inner core oligosaccharide lipid A  (cytosol)

10. heptosyltransferase IV (LPS core synthesis)
   ADP-L-glycero-D-manno-heptose + glucosyl-glucosyl-galactosyl-glucosyl-inner core oligosaccharide lipid A -> ADP + core oligosaccharide lipid A  (cytosol)

Subsystem: Lipopolysaccharide Biosynthesis / Recycling